One subsystem of halo_keggmodel_40 (Halo-GEM), a genome-scale metabolic model of an organism that the file does not name: 5 reactions and 5 genes.

reaction | equation | compartment | EC | gene rule | PMID
4-fumarylacetoacetate fumarylhydrolase | Fumarate + Acetoacetate <=> H2O + 4-Fumarylacetoacetate | system | 3.7.1.2 | g1650 | -
Homogentisate:oxygen 1,2-oxidoreductase (decyclizing) | Oxygen + Homogentisate <=> 4-Maleylacetoacetate | system | 1.13.11.5 | g1649 | -
Phenylacetaldehyde:NAD+ oxidoreductase | H2O + NAD+ + Phenylacetaldehyde <=> NADH + H+ + Phenylacetic acid | system | 1.2.1.5, 1.2.1.39 | g1377 or g1006 | -
2-phenylacetamide amidohydrolase | H2O + 2-Phenylacetamide <=> Ammonia + Phenylacetic acid | system | 3.5.1.4 | g0482 | -
AMID5 | Ammonia + Acrylic acid <=> H2O + Acrylamide | system | 3.5.1.4 | g0482 | -

Genes: g1650, g1649, g1377, g1006, g0482

Subsystem: Styrene degradation